HepG2_ecModel_batch_MEM (SysBioChalmers/EnzymeConstrained_humanModels): Transport (part 43 of 70)
Organism: an organism or community that the file does not name
16366 reactions and 2060 genes.
The model file names no subsystems; reactions are grouped by the subsystem or pathway that their identifiers have in BiGG, VMH, KEGG or MetaCyc, so a group may be only a fragment of its pathway.

- 0.000182749 prot_Q96GD0 [extracellular] + pmet_HMR_8724 [cytosol] → Pi [cytosol] + pyridoxamine [cytosol]. (No2), no gene assigned.
- 0.000182749 prot_Q96GD0 [extracellular] + pmet_HMR_8725 [cytosol] → Pi [cytosol] + pyridoxine [cytosol]. (No2), no gene assigned.
- 39.3103 prot_pool [peroxisome] → prot_Q96GD4 [extracellular]. draw_prot_Q96GD4, encoded by AURKB.
- pmet_HMR_9577 [cytosol] + 1.73611 prot_Q96GD4 [extracellular] → ADP [cytosol] + phosphoprotein [cytosol]. (No241), no gene assigned.
- 36.8797 prot_pool [peroxisome] → prot_Q96GM1 [extracellular]. draw_prot_Q96GM1, encoded by LPPR2 [PLPPR2].
- pmet_HMR_0767 [cytosol] + 7.84683e-07 prot_Q96GM1 [extracellular] → ceramide pool [cytosol] + Pi [cytosol]. (No3), no gene assigned.
- 7.84683e-07 prot_Q96GM1 [extracellular] + pmet_HMR_0596 [cytosol] → 1,2-diacylglycerol-LD-TAG pool [cytosol] + Pi [cytosol]. (No3), no gene assigned.
- 7.84683e-07 prot_Q96GM1 [extracellular] + pmet_HMR_0597 [cytosol] → 1,2-diacylglycerol-LD-PC pool [cytosol] + Pi [cytosol]. (No3), no gene assigned.
- 7.84683e-07 prot_Q96GM1 [extracellular] + pmet_HMR_0598 [cytosol] → 1,2-diacylglycerol-LD-PE pool [cytosol] + Pi [cytosol]. (No3), no gene assigned.
- 7.84683e-07 prot_Q96GM1 [extracellular] + pmet_HMR_0599 [cytosol] → 1,2-diacylglycerol-LD-PS pool [cytosol] + Pi [cytosol]. (No3), no gene assigned.
- 7.84683e-07 prot_Q96GM1 [extracellular] + pmet_HMR_0600 [cytosol] → 1,2-diacylglycerol-LD-PI pool [cytosol] + Pi [cytosol]. (No3), no gene assigned.
- 7.84683e-07 prot_Q96GM1 [extracellular] + pmet_HMR_0601 [cytosol] → 1,2-diacylglycerol-LD-SM pool [cytosol] + Pi [cytosol]. (No3), no gene assigned.
- 7.84683e-07 prot_Q96GM1 [extracellular] + pmet_HMR_0602 [cytosol] → 1,2-diacylglycerol-bile-PC pool [cytosol] + Pi [cytosol]. (No3), no gene assigned.
- 7.84683e-07 prot_Q96GM1 [extracellular] + pmet_HMR_7598 [cytosol] → 1-alkyl-2-acylglycerol [cytosol] + Pi [cytosol]. (No3), no gene assigned.
- 92.4788 prot_pool [peroxisome] → prot_Q96GP6 [extracellular]. draw_prot_Q96GP6, encoded by SCARF2.
- pmet_HMR_1321 [cytosol] + 0.000213675 prot_Q96GP6 [extracellular] → prostaglandin E2 [cytosol]. (No2), no gene assigned.
- 0.000213675 prot_Q96GP6 [extracellular] + pmet_HMR_1395 [cytosol] → prostaglandin E1 [cytosol]. (No2), no gene assigned.
- 0.000213675 prot_Q96GP6 [extracellular] + pmet_HMR_1321_REV [cytosol] → H2O [cytosol] + prostaglandin A2 [cytosol]. (reversible) (No2), no gene assigned.
- 0.000213675 prot_Q96GP6 [extracellular] + pmet_HMR_1395_REV [cytosol] → H2O [cytosol] + prostaglandin A1 [cytosol]. (reversible) (No2), no gene assigned.
- 89.8344 prot_pool [peroxisome] → prot_Q96GQ7 [extracellular]. draw_prot_Q96GQ7, encoded by DDX27.
- pmet_HMR_6916 [mitochondria] + 1.25125e-05 prot_Q96GQ7 [extracellular] → ATP [mitochondria] + 4 H+ [mitochondria] + H2O [mitochondria]. (No61), no gene assigned.
- 30.8127 prot_pool [peroxisome] → prot_Q96GR4 [extracellular]. draw_prot_Q96GR4, encoded by ZDHHC12.
- pmet_HMR_1088 [cytosol] + 9.4162e-06 prot_Q96GR4 [extracellular] → acetyl-CoA [cytosol] + leukotriene E4 [cytosol]. (No28), no gene assigned.
- 9.4162e-06 prot_Q96GR4 [extracellular] + pmet_HMR_1091 [nucleus] → acetyl-CoA [nucleus] + leukotriene E4 [nucleus]. (No28), no gene assigned.
- 7.21501e-06 prot_Q96GR4 [extracellular] + pmet_HMR_1088_REV [cytosol] → CoA [cytosol] + N-acetyl-LTE4 [cytosol]. (reversible) (No28), no gene assigned.
- 7.21501e-06 prot_Q96GR4 [extracellular] + pmet_HMR_1091_REV [nucleus] → CoA [nucleus] + N-acetyl-LTE4 [nucleus]. (reversible) (No28), no gene assigned.
- 66.5904 prot_pool [peroxisome] → prot_Q96GW9 [extracellular]. draw_prot_Q96GW9, encoded by MARS2.
- pmet_HMR_5143 [cytosol] + 0.00841751 prot_Q96GW9 [extracellular] → AMP [cytosol] + L-methionyl-tRNA(met) [cytosol] + PPi [cytosol]. (No2), no gene assigned.
- 97.3183 prot_pool [peroxisome] → prot_Q96GX5 [extracellular]. draw_prot_Q96GX5, encoded by MASTL.
- pmet_HMR_9577 [cytosol] + 1.73611 prot_Q96GX5 [extracellular] → ADP [cytosol] + phosphoprotein [cytosol]. (No114), no gene assigned.
- 27.125 prot_pool [peroxisome] → prot_Q96GX9 [extracellular]. draw_prot_Q96GX9, encoded by APIP.
- 40.489 prot_pool [peroxisome] → prot_Q96H96 [extracellular]. draw_prot_Q96H96, encoded by COQ2.
- 4-hydroxybenzoate [mitochondria] + all-trans-decaprenyl-diphosphate [mitochondria] + 0.0366188 prot_Q96H96 [extracellular] → 3-decaprenyl-4-hydroxybenzoate [mitochondria] + PPi [mitochondria]. (No1), encoded by COQ2.
- 3-decaprenyl-4-hydroxybenzoate [mitochondria] + H+ [mitochondria] + NADPH [mitochondria] + O2 [mitochondria] + 1.17702e-05 prot_Q9Y2Z9 [extracellular] → 3,4-dihydroxy-5-all-trans-decaprenylbenzoate [mitochondria] + H2O [mitochondria] + NADP+ [mitochondria]. (No1), encoded by COQ6.
- 3,4-dihydroxy-5-all-trans-decaprenylbenzoate [mitochondria] + SAM [mitochondria] + 3.15657e-06 prot_Q9NZJ6 [extracellular] → 3-methoxy-4-hydroxy-5-all-trans-decaprenylbenzoate [mitochondria] + SAH [mitochondria]. (No1), encoded by COQ3.
- 23.6794 prot_pool [peroxisome] → prot_Q96HA8 [extracellular]. draw_prot_Q96HA8, encoded by WDYHV1.
- pmet_HMR_5336 [cytosol] + 1.66135e-07 prot_Q96HA8 [extracellular] → glutamate [cytosol] + glycine [cytosol] + S-[2-carboxy-1-(1H-imidazol-4-yl)ethyl]-L-cysteine [cytosol]. (No11), no gene assigned.
- 1.66135e-07 prot_Q96HA8 [extracellular] + pmet_HMR_5339 [cytosol] → acetate [cytosol] + S-[2-carboxy-1-(1H-imidazol-4-yl)ethyl]-L-cysteine [cytosol]. (No11), no gene assigned.
- 1.66135e-07 prot_Q96HA8 [extracellular] + pmet_HMR_5340 [cytosol] → NH4+ [cytosol] + S-[2-carboxy-1-(1H-imidazol-4-yl)ethyl]-3-thiolactate [cytosol]. (No11), no gene assigned.
- 1.66135e-07 prot_Q96HA8 [extracellular] + pmet_HMR_5336_REV [cytosol] → 2 H+ [cytosol] + H2O [cytosol] + S-[2-carboxy-1-(1H-imidazol-4-yl)ethyl]glutathione [cytosol]. (reversible) (No11), no gene assigned.
- 5.86029e-06 prot_Q96HA8 [extracellular] + pmet_HMR_5339_REV [cytosol] → H2O [cytosol] + N-acetyl-S-[2-carboxy-1-(1H-imidazol-4-yl)ethyl]-L-cysteine [cytosol]. (reversible) (No11), no gene assigned.
- 35.2406 prot_pool [peroxisome] → prot_Q96HD9 [extracellular]. draw_prot_Q96HD9, encoded by ACY3.
- H2O [cytosol] + N-acetyl-L-aspartate [cytosol] + 9.16758e-05 prot_Q96HD9 [extracellular] → acetate [cytosol] + aspartate [cytosol]. (No1), encoded by ACY3.
- 9.16758e-05 prot_Q96HD9 [extracellular] + pmet_HMR_5336 [cytosol] → glutamate [cytosol] + glycine [cytosol] + S-[2-carboxy-1-(1H-imidazol-4-yl)ethyl]-L-cysteine [cytosol]. (No7), no gene assigned.
- 9.16758e-05 prot_Q96HD9 [extracellular] + pmet_HMR_5339 [cytosol] → acetate [cytosol] + S-[2-carboxy-1-(1H-imidazol-4-yl)ethyl]-L-cysteine [cytosol]. (No7), no gene assigned.
- 9.16758e-05 prot_Q96HD9 [extracellular] + pmet_HMR_5340 [cytosol] → NH4+ [cytosol] + S-[2-carboxy-1-(1H-imidazol-4-yl)ethyl]-3-thiolactate [cytosol]. (No7), no gene assigned.
- 9.16758e-05 prot_Q96HD9 [extracellular] + pmet_HMR_5336_REV [cytosol] → 2 H+ [cytosol] + H2O [cytosol] + S-[2-carboxy-1-(1H-imidazol-4-yl)ethyl]glutathione [cytosol]. (reversible) (No7), no gene assigned.
- 9.16758e-05 prot_Q96HD9 [extracellular] + pmet_HMR_5339_REV [cytosol] → H2O [cytosol] + N-acetyl-S-[2-carboxy-1-(1H-imidazol-4-yl)ethyl]-L-cysteine [cytosol]. (reversible) (No7), no gene assigned.
- 66.7206 prot_pool [peroxisome] → prot_Q96HN2 [extracellular]. draw_prot_Q96HN2, encoded by AHCYL2.
- pmet_HMR_3877 [cytosol] + 4.16708e-08 prot_Q96HN2 [extracellular] → adenosine [cytosol] + homocysteine [cytosol]. (No2), no gene assigned.
- 4.16708e-08 prot_Q96HN2 [extracellular] + pmet_HMR_7136 [cytosol] → adenosine [cytosol] + selenohomocysteine [cytosol]. (No2), no gene assigned.
- 4.16708e-08 prot_Q96HN2 [extracellular] + pmet_HMR_7136_REV [cytosol] → H2O [cytosol] + se-adenosyl-L-selenohomocysteine [cytosol]. (reversible) (No2), no gene assigned.
- 32.0043 prot_pool [peroxisome] → prot_Q96HS1 [extracellular]. draw_prot_Q96HS1, encoded by PGAM5.
- pmet_HMR_9578 [cytosol] + 1.63399e-06 prot_Q96HS1 [extracellular] → [protein] [cytosol] + Pi [cytosol]. (No60), no gene assigned.
- 103.076 prot_pool [peroxisome] → prot_Q96HY7 [extracellular]. draw_prot_Q96HY7, encoded by DHTKD1.
- pmet_HMR_4239 [mitochondria] + 0.000202807 prot_Q96HY7 [extracellular] → CO2 [mitochondria] + glutaryl-CoA [mitochondria] + H+ [mitochondria] + NADH [mitochondria]. (No5), no gene assigned.
- 0.000202807 prot_Q96HY7 [extracellular] + pmet_HMR_4599 [mitochondria] → CO2 [mitochondria] + S-glutaryldihydrolipoamide [mitochondria]. (No2), no gene assigned.
- 0.000202807 prot_Q96HY7 [extracellular] + pmet_HMR_4209 [mitochondria] → 3-carboxy-1-hydroxypropyl-ThPP [mitochondria] + CO2 [mitochondria]. (No2), no gene assigned.
- 0.000202807 prot_Q96HY7 [extracellular] + pmet_HMR_5297 [mitochondria] → CO2 [mitochondria] + H+ [mitochondria] + NADH [mitochondria] + succinyl-CoA [mitochondria]. (No5), no gene assigned.
- 0.000202807 prot_Q96HY7 [extracellular] + pmet_HMR_6411 [mitochondria] → CO2 [mitochondria] + S-succinyldihydrolipoamide [mitochondria]. (No2), no gene assigned.
- 0.000202807 prot_Q96HY7 [extracellular] + pmet_HMR_6413 [mitochondria] → S-succinyldihydrolipoamide [mitochondria] + thiamin-PP [mitochondria]. (No2), no gene assigned.
- 48.1484 prot_pool [peroxisome] → prot_Q96I15 [extracellular]. draw_prot_Q96I15, encoded by SCLY.
- H2O [cytosol] + se-methyl-L-selenocysteine [cytosol] + 6.03865e-06 prot_Q96I15 [extracellular] → methaneselenol [cytosol] + NH3 [cytosol] + pyruvate [cytosol]. (No1), encoded by SCLY.
- 12.6546 prot_pool [peroxisome] → prot_Q96I23 [extracellular]. draw_prot_Q96I23, encoded by PYURF.
- pmet_HMR_8379 [cytosol] + 0.000298686 prot_Q96I23 [extracellular] → N-acetyl-D-glucosaminylphosphatidylinositol [cytosol] + UDP [cytosol]. (No4), no gene assigned.
- 0.000298686 prot_Q96I23 [extracellular] + pmet_HMR_7185 [endoplasmic reticulum] → N-acetyl-D-glucosaminylphosphatidylinositol [endoplasmic reticulum] + UDP [endoplasmic reticulum]. (No4), no gene assigned.
- 54.0895 prot_pool [peroxisome] → prot_Q96I59 [extracellular]. draw_prot_Q96I59, encoded by NARS2.
- pmet_HMR_5133 [cytosol] + 2.75028e-05 prot_Q96I59 [extracellular] → AMP [cytosol] + L-asparaginyl-tRNA(asn) [cytosol] + PPi [cytosol]. (No2), no gene assigned.
- 46.5101 prot_pool [peroxisome] → prot_Q96I99 [extracellular]. draw_prot_Q96I99, encoded by SUCLG2.
- pmet_HMR_8662 [mitochondria] + 1.69471e-05 prot_Q96I99 [extracellular] → GDP [mitochondria] + itaconyl-CoA [mitochondria] + Pi [mitochondria]. (No3), no gene assigned.
- 1.69471e-05 prot_Q96I99 [extracellular] + pmet_HMR_8663 [mitochondria] → ATP [mitochondria] + CoA [mitochondria] + itaconate [mitochondria]. (No3), no gene assigned.
- 1.69471e-05 prot_Q96I99 [extracellular] + pmet_HMR_8667 [mitochondria] → ATP [mitochondria] + CoA [mitochondria] + mesaconate [mitochondria]. (No3), no gene assigned.
- 1.69471e-05 prot_Q96I99 [extracellular] + pmet_HMR_8668 [mitochondria] → GDP [mitochondria] + mesaconyl-CoA [mitochondria] + Pi [mitochondria]. (No3), no gene assigned.
- 1.69471e-05 prot_Q96I99 [extracellular] + pmet_HMR_4147 [mitochondria] → GDP [mitochondria] + Pi [mitochondria] + succinyl-CoA [mitochondria]. (No4), no gene assigned.
- 1.69471e-05 prot_Q96I99 [extracellular] + pmet_HMR_4152 [mitochondria] → ATP [mitochondria] + CoA [mitochondria] + succinate [mitochondria]. (No3), no gene assigned.
- 1.69471e-05 prot_Q96I99 [extracellular] + pmet_HMR_8662_REV [mitochondria] → CoA [mitochondria] + GTP [mitochondria] + itaconate [mitochondria]. (reversible) (No3), no gene assigned.
- 1.69471e-05 prot_Q96I99 [extracellular] + pmet_HMR_8663_REV [mitochondria] → ADP [mitochondria] + itaconyl-CoA [mitochondria] + Pi [mitochondria]. (reversible) (No3), no gene assigned.
- 1.69471e-05 prot_Q96I99 [extracellular] + pmet_HMR_8667_REV [mitochondria] → ADP [mitochondria] + mesaconyl-CoA [mitochondria] + Pi [mitochondria]. (reversible) (No3), no gene assigned.
- 1.69471e-05 prot_Q96I99 [extracellular] + pmet_HMR_8668_REV [mitochondria] → CoA [mitochondria] + GTP [mitochondria] + mesaconate [mitochondria]. (reversible) (No3), no gene assigned.
- 1.69471e-05 prot_Q96I99 [extracellular] + pmet_HMR_4147_REV [mitochondria] → CoA [mitochondria] + GTP [mitochondria] + succinate [mitochondria]. (reversible) (No4), no gene assigned.
- 1.69471e-05 prot_Q96I99 [extracellular] + pmet_HMR_4152_REV [mitochondria] → ADP [mitochondria] + Pi [mitochondria] + succinyl-CoA [mitochondria]. (reversible) (No3), no gene assigned.
- 46.2908 prot_pool [peroxisome] → prot_Q96IJ6 [extracellular]. draw_prot_Q96IJ6, encoded by GMPPA.
- pmet_HMR_4386 [cytosol] + 1.41796e-06 prot_Q96IJ6 [extracellular] → GDP-mannose [cytosol] + Pi [cytosol]. (No1), no gene assigned.
- 1.41796e-06 prot_Q96IJ6 [extracellular] + pmet_HMR_4387 [cytosol] → GDP-mannose [cytosol] + PPi [cytosol]. (No1), no gene assigned.
- 34.348 prot_pool [peroxisome] → prot_Q96IQ7 [extracellular]. draw_prot_Q96IQ7, encoded by CTH.
- 39.0012 prot_pool [peroxisome] → prot_Q96IV6 [extracellular]. draw_prot_Q96IV6, encoded by FAXDC2.
- pmet_HMR_1490 [cytosol] + 1.17702e-05 prot_Q96IV6 [extracellular] → 4alpha-hydroxymethyl-4beta-methyl-5alpha-cholesta-8,24-dien-3beta-ol [cytosol] + H2O [cytosol] + NADP+ [cytosol]. (No2), no gene assigned.
- 1.17702e-05 prot_Q96IV6 [extracellular] + pmet_HMR_1493 [cytosol] → 4alpha-formyl-4beta-methyl-5alpha-cholesta-8,24-dien-3beta-ol [cytosol] + 2 H2O [cytosol] + NADP+ [cytosol]. (No2), no gene assigned.
- 1.17702e-05 prot_Q96IV6 [extracellular] + pmet_HMR_1494 [cytosol] → 4alpha-carboxy-4beta-methyl-5alpha-cholesta-8,24-dien-3beta-ol [cytosol] + H2O [cytosol] + NADP+ [cytosol]. (No2), no gene assigned.
- 1.17702e-05 prot_Q96IV6 [extracellular] + pmet_HMR_1502 [cytosol] → 4alpha-hydroxymethyl-5alpha-cholesta-8,24-dien-3beta-ol [cytosol] + H2O [cytosol] + NADP+ [cytosol]. (No2), no gene assigned.
- 1.17702e-05 prot_Q96IV6 [extracellular] + pmet_HMR_1503 [cytosol] → 4alpha-formyl-5alpha-cholesta-8,24-dien-3beta-ol [cytosol] + 2 H2O [cytosol] + NADP+ [cytosol]. (No2), no gene assigned.
- 1.17702e-05 prot_Q96IV6 [extracellular] + pmet_HMR_1504 [cytosol] → 4alpha-carboxy-5alpha-cholesta-8,24-dien-3beta-ol [cytosol] + H2O [cytosol] + NADP+ [cytosol]. (No2), no gene assigned.
- 1.17702e-05 prot_Q96IV6 [extracellular] + pmet_HMR_1543 [cytosol] → 4alpha-hydroxymethyl-4beta-methyl-5alpha-cholesta-8-en-3beta-ol [cytosol] + H2O [cytosol] + NADP+ [cytosol]. (No2), no gene assigned.
- 1.17702e-05 prot_Q96IV6 [extracellular] + pmet_HMR_1544 [cytosol] → 4alpha-formyl-4beta-methyl-5alpha-cholesta-8-en-3beta-ol [cytosol] + 2 H2O [cytosol] + NADP+ [cytosol]. (No2), no gene assigned.
- 1.17702e-05 prot_Q96IV6 [extracellular] + pmet_HMR_1545 [cytosol] → 4alpha-carboxy-4beta-methyl-5alpha-cholesta-8-en-3beta-ol [cytosol] + H2O [cytosol] + NADP+ [cytosol]. (No2), no gene assigned.
- 1.17702e-05 prot_Q96IV6 [extracellular] + pmet_HMR_1548 [cytosol] → 4alpha-hydroxymethyl-5alpha-cholesta-8-en-3beta-ol [cytosol] + H2O [cytosol] + NADP+ [cytosol]. (No2), no gene assigned.
- 1.17702e-05 prot_Q96IV6 [extracellular] + pmet_HMR_1549 [cytosol] → 4alpha-formyl-5alpha-cholesta-8-en-3beta-ol [cytosol] + 2 H2O [cytosol] + NADP+ [cytosol]. (No2), no gene assigned.
- 1.17702e-05 prot_Q96IV6 [extracellular] + pmet_HMR_1550 [cytosol] → 4alpha-carboxy-5alpha-cholesta-8-en-3beta-ol [cytosol] + H2O [cytosol] + NADP+ [cytosol]. (No2), no gene assigned.
- 134.739 prot_pool [peroxisome] → prot_Q96J92 [extracellular]. draw_prot_Q96J92, encoded by WNK4.
- pmet_HMR_9577 [cytosol] + 1.73611 prot_Q96J92 [extracellular] → ADP [cytosol] + phosphoprotein [cytosol]. (No122), no gene assigned.
- 59.4379 prot_pool [peroxisome] → prot_Q96K12 [extracellular]. draw_prot_Q96K12, encoded by FAR2.
- pmet_HMR_0703 [peroxisome] + 1.29199e-06 prot_Q96K12 [extracellular] → CoA [peroxisome] + hexadecanol [peroxisome] + 2 NADP+ [peroxisome]. (No1), no gene assigned.
- 36.0847 prot_pool [peroxisome] → prot_Q96KB5 [extracellular]. draw_prot_Q96KB5, encoded by PBK.
- pmet_HMR_7617 [cytosol] + 0.00326797 prot_Q96KB5 [extracellular] → tyrosine-phosphate [cytosol] + ADP [cytosol]. (No47), no gene assigned.
- 0.00326797 prot_Q96KB5 [extracellular] + pmet_HMR_9577 [cytosol] → ADP [cytosol] + phosphoprotein [cytosol]. (No219), no gene assigned.
- 52.8779 prot_pool [peroxisome] → prot_Q96KP4 [extracellular]. draw_prot_Q96KP4, encoded by CNDP2.
- 132.37 prot_pool [peroxisome] → prot_Q96KQ7 [extracellular]. draw_prot_Q96KQ7, encoded by EHMT2.
- pmet_HMR_6975 [cytosol] + 3.15657e-06 prot_Q96KQ7 [extracellular] → N6-methyl-L-lysine [cytosol] + SAH [cytosol]. (No22), no gene assigned.
- 3.15657e-06 prot_Q96KQ7 [extracellular] + pmet_HMR_6976 [cytosol] → N6,N6-dimethyl-L-lysine [cytosol] + SAH [cytosol]. (No22), no gene assigned.
- 3.15657e-06 prot_Q96KQ7 [extracellular] + pmet_HMR_6977 [cytosol] → N6,N6,N6-trimethyl-L-lysine [cytosol] + SAH [cytosol]. (No22), no gene assigned.
- 3.15657e-06 prot_Q96KQ7 [extracellular] + pmet_HMR_8025 [nucleus] → histone-N6-methyl-L-lysine [nucleus] + SAH [nucleus]. (No23), no gene assigned.
- 3.15657e-06 prot_Q96KQ7 [extracellular] + pmet_HMR_8026 [nucleus] → N6,N6-dimethyl-L-lysine [nucleus] + SAH [nucleus]. (No23), no gene assigned.
- 3.15657e-06 prot_Q96KQ7 [extracellular] + pmet_HMR_8027 [nucleus] → N6,N6,N6-trimethyl-L-lysine [nucleus] + SAH [nucleus]. (No23), no gene assigned.
- 82.5191 prot_pool [peroxisome] → prot_Q96L34 [extracellular]. draw_prot_Q96L34, encoded by MARK4.
- pmet_HMR_9577 [cytosol] + 1.73611 prot_Q96L34 [extracellular] → ADP [cytosol] + phosphoprotein [cytosol]. (No3), no gene assigned.
- 37.1375 prot_pool [peroxisome] → prot_Q96L58 [extracellular]. draw_prot_Q96L58, encoded by B3GALT6.
- Gal-Xyl-L-Ser [Golgi apparatus] + UDP-galactose [Golgi apparatus] + 5.46162e-08 prot_Q96L58 [extracellular] → Gal2-Xyl-L-Ser [Golgi apparatus] + UDP [Golgi apparatus]. (No1), encoded by B3GALT6.
- 59.9548 prot_pool [peroxisome] → prot_Q96M60 [extracellular]. draw_prot_Q96M60, encoded by FAM227B.
- pmet_HMR_4414 [cytosol] + 3.19285e-05 prot_Q96M60 [extracellular] → ADP [cytosol] + galactose-1-phosphate [cytosol]. (No3), no gene assigned.
- 30.3744 prot_pool [peroxisome] → prot_Q96MI6 [extracellular]. draw_prot_Q96MI6, encoded by PPM1M.
- pmet_HMR_9578 [cytosol] + 1.63399e-06 prot_Q96MI6 [extracellular] → [protein] [cytosol] + Pi [cytosol]. (No45), no gene assigned.
- 52.7646 prot_pool [peroxisome] → prot_Q96N66 [extracellular]. draw_prot_Q96N66, encoded by MBOAT7.
- pmet_HMR_1088 [cytosol] + 9.4162e-06 prot_Q96N66 [extracellular] → acetyl-CoA [cytosol] + leukotriene E4 [cytosol]. (No19), no gene assigned.
- 9.4162e-06 prot_Q96N66 [extracellular] + pmet_HMR_1091 [nucleus] → acetyl-CoA [nucleus] + leukotriene E4 [nucleus]. (No19), no gene assigned.
- 7.21501e-06 prot_Q96N66 [extracellular] + pmet_HMR_1088_REV [cytosol] → CoA [cytosol] + N-acetyl-LTE4 [cytosol]. (reversible) (No19), no gene assigned.
- 7.21501e-06 prot_Q96N66 [extracellular] + pmet_HMR_1091_REV [nucleus] → CoA [nucleus] + N-acetyl-LTE4 [nucleus]. (reversible) (No19), no gene assigned.
- 74.8299 prot_pool [peroxisome] → prot_Q96N76 [extracellular]. draw_prot_Q96N76, encoded by UROC1.
- 46.7426 prot_pool [peroxisome] → prot_Q96NU7 [extracellular]. draw_prot_Q96NU7, encoded by AMDHD1.
- 43.8303 prot_pool [peroxisome] → prot_Q96PD7 [extracellular]. draw_prot_Q96PD7, encoded by DGAT2.
- pmet_HMR_0605 [cytosol] + 0.031746 prot_Q96PD7 [extracellular] → CoA [cytosol] + TAG-LD pool [cytosol]. (No1), no gene assigned.
- 0.031746 prot_Q96PD7 [extracellular] + pmet_HMR_6635 [cytosol] → 1-lysolecithin pool [cytosol] + retinyl-ester [cytosol]. (No1), no gene assigned.
- 0.031746 prot_Q96PD7 [extracellular] + pmet_HMR_6639 [cytosol] → 11-cis-retinyl-palmitate [cytosol] + 1-lysolecithin pool [cytosol]. (No1), no gene assigned.
- 0.000301932 prot_Q96PD7 [extracellular] + pmet_HMR_6671 [cytosol] → 11-cis-retinyl-palmitate [cytosol] + CoA [cytosol]. (No1), no gene assigned.
- 0.031746 prot_Q96PD7 [extracellular] + pmet_HMR_6671_REV [cytosol] → 11-cis-retinol [cytosol] + palmitoyl-CoA [cytosol]. (reversible) (No1), no gene assigned.
- 109.955 prot_pool [peroxisome] → prot_Q96PE3 [extracellular]. draw_prot_Q96PE3, encoded by INPP4A.
- 18.7487 prot_pool [peroxisome] → prot_Q96PE7 [extracellular]. draw_prot_Q96PE7, encoded by MCEE.
- 30.1017 prot_pool [peroxisome] → prot_Q96PN8 [extracellular]. draw_prot_Q96PN8, encoded by TSSK3.
- pmet_HMR_9577 [cytosol] + 1.73611 prot_Q96PN8 [extracellular] → ADP [cytosol] + phosphoprotein [cytosol]. (No196), no gene assigned.
- 142.827 prot_pool [peroxisome] → prot_Q96PY6 [extracellular]. draw_prot_Q96PY6, encoded by NEK1.
- pmet_HMR_9577 [cytosol] + 1.73611 prot_Q96PY6 [extracellular] → ADP [cytosol] + phosphoprotein [cytosol]. (No154), no gene assigned.
- 410.497 prot_pool [peroxisome] → prot_Q96Q15 [extracellular]. draw_prot_Q96Q15, encoded by SMG1.
- pmet_HMR_9577 [cytosol] + 1.73611 prot_Q96Q15 [extracellular] → ADP [cytosol] + phosphoprotein [cytosol]. (No185), no gene assigned.
- 212.695 prot_pool [peroxisome] → prot_Q96QT4 [extracellular]. draw_prot_Q96QT4, encoded by TRPM7.
- pmet_HMR_9577 [cytosol] + 1.73611 prot_Q96QT4 [extracellular] → ADP [cytosol] + phosphoprotein [cytosol]. (No49), no gene assigned.
- 142.928 prot_pool [peroxisome] → prot_Q96RG2 [extracellular]. draw_prot_Q96RG2, encoded by PASK.
- pmet_HMR_9577 [cytosol] + 1.73611 prot_Q96RG2 [extracellular] → ADP [cytosol] + phosphoprotein [cytosol]. (No103), no gene assigned.
- 83.4707 prot_pool [peroxisome] → prot_Q96RP9 [extracellular]. draw_prot_Q96RP9, encoded by GFM1.
- 80.4723 prot_pool [peroxisome] → prot_Q96RQ3 [extracellular]. draw_prot_Q96RQ3, encoded by MCCC1.
- pmet_HMR_3773 [mitochondria] + 6.94444e-05 prot_Q96RQ3 [extracellular] → 3-methylglutaconyl-CoA [mitochondria] + ADP [mitochondria] + Pi [mitochondria]. (No1), no gene assigned.
- 64.7455 prot_pool [peroxisome] → prot_Q96RR4 [extracellular]. draw_prot_Q96RR4, encoded by CAMKK2.
- pmet_HMR_9577 [cytosol] + 2.80584e-05 prot_Q96RR4 [extracellular] → ADP [cytosol] + phosphoprotein [cytosol]. (No88), no gene assigned.
- 39.5775 prot_pool [peroxisome] → prot_Q96RU7 [extracellular]. draw_prot_Q96RU7, encoded by TRIB3.
- pmet_HMR_0025 [nucleus] + 5.96474e-06 prot_Q96RU7 [extracellular] → activation-ppara [cytosol]. (No1), no gene assigned.
- 118.681 prot_pool [peroxisome] → prot_Q96S38 [extracellular]. draw_prot_Q96S38, encoded by RPS6KC1.
- pmet_HMR_9577 [cytosol] + 1.73611 prot_Q96S38 [extracellular] → ADP [cytosol] + phosphoprotein [cytosol]. (No149), no gene assigned.
- 28.1602 prot_pool [peroxisome] → prot_Q96S44 [extracellular]. draw_prot_Q96S44, encoded by TP53RK.
- pmet_HMR_9577 [cytosol] + 1.73611 prot_Q96S44 [extracellular] → ADP [cytosol] + phosphoprotein [cytosol]. (No230), no gene assigned.
- 61.6558 prot_pool [peroxisome] → prot_Q96S52 [extracellular]. draw_prot_Q96S52, encoded by PIGS.
- pmet_HMR_8402 [endoplasmic reticulum] + 7.01459e-10 prot_Q96S52 [extracellular] → em2emgacpail [endoplasmic reticulum] + gpi [endoplasmic reticulum]. (No1), no gene assigned.
- 7.01459e-10 prot_Q96S52 [extracellular] + pmet_HMR_8404 [endoplasmic reticulum] → gpi [endoplasmic reticulum] + gpi [endoplasmic reticulum]. (No1), no gene assigned.
- 7.01459e-10 prot_Q96S52 [extracellular] + pmet_HMR_8406 [endoplasmic reticulum] → gpi [endoplasmic reticulum] + m3gacpail [endoplasmic reticulum]. (No1), no gene assigned.
- 7.01459e-10 prot_Q96S52 [extracellular] + pmet_HMR_8407 [endoplasmic reticulum] → gpi [endoplasmic reticulum] + mem2emgacpail [endoplasmic reticulum]. (No1), no gene assigned.
- 63.6391 prot_pool [peroxisome] → prot_Q96S53 [extracellular]. draw_prot_Q96S53, encoded by TESK2.
- pmet_HMR_7617 [cytosol] + 5.29101e-05 prot_Q96S53 [extracellular] → tyrosine-phosphate [cytosol] + ADP [cytosol]. (No10), no gene assigned.
- 5.29101e-05 prot_Q96S53 [extracellular] + pmet_HMR_9577 [cytosol] → ADP [cytosol] + phosphoprotein [cytosol]. (No27), no gene assigned.
- 74.3239 prot_pool [peroxisome] → prot_Q96SB4 [extracellular]. draw_prot_Q96SB4, encoded by SRPK1.
- pmet_HMR_9577 [cytosol] + 1.73611 prot_Q96SB4 [extracellular] → ADP [cytosol] + phosphoprotein [cytosol]. (No51), no gene assigned.
- 20.9958 prot_pool [peroxisome] → prot_Q96SL4 [extracellular]. draw_prot_Q96SL4, encoded by GPX7.
- pmet_HMR_4116 [cytosol] + 4.14594e-07 prot_Q96SL4 [extracellular] → GSSG [cytosol] + 2 H2O [cytosol]. (No1), no gene assigned.
- 4.14594e-07 prot_Q96SL4 [extracellular] + pmet_HMR_4121 [mitochondria] → GSSG [mitochondria] + 2 H2O [mitochondria]. (No1), no gene assigned.
- 4.14594e-07 prot_Q96SL4 [extracellular] + pmet_HMR_2441 [cytosol] → 13(S)-HODE [cytosol] + H2O [cytosol] + NADP+ [cytosol]. (No1), no gene assigned.
- 1.36066e-06 prot_Q96SL4 [extracellular] + pmet_HMR_0960 [cytosol] → 5(S)-HETE [cytosol] + GSSG [cytosol] + H2O [cytosol]. (No1), no gene assigned.
- 1.36066e-06 prot_Q96SL4 [extracellular] + pmet_HMR_0963 [mitochondria] → 5(S)-HETE [mitochondria] + GSSG [mitochondria] + H2O [mitochondria]. (No1), no gene assigned.
- 4.14594e-07 prot_Q96SL4 [extracellular] + pmet_HMR_1043 [cytosol] → hepoxilin A3 [cytosol]. (No1), no gene assigned.
- 4.14594e-07 prot_Q96SL4 [extracellular] + pmet_HMR_1048 [peroxisome] → hepoxilin A3 [peroxisome]. (No1), no gene assigned.
- 4.14594e-07 prot_Q96SL4 [extracellular] + pmet_HMR_1049 [endoplasmic reticulum] → hepoxilin A3 [endoplasmic reticulum]. (No1), no gene assigned.
- 4.14594e-07 prot_Q96SL4 [extracellular] + pmet_HMR_1043_REV [cytosol] → 12(S)-HPETE [cytosol]. (reversible) (No1), no gene assigned.
- 4.14594e-07 prot_Q96SL4 [extracellular] + pmet_HMR_1048_REV [peroxisome] → 12(S)-HPETE [peroxisome]. (reversible) (No1), no gene assigned.
- 4.14594e-07 prot_Q96SL4 [extracellular] + pmet_HMR_1049_REV [endoplasmic reticulum] → 12(S)-HPETE [endoplasmic reticulum]. (reversible) (No1), no gene assigned.
- 55.8162 prot_pool [peroxisome] → prot_Q96SQ9 [extracellular]. draw_prot_Q96SQ9, encoded by CYP2S1.
- pmet_HMR_2455 [cytosol] + 2.17865e-05 prot_Q96SQ9 [extracellular] → 9(10)-EpOME [cytosol] + H2O [cytosol] + NADP+ [cytosol]. (No6), no gene assigned.
- 2.17865e-05 prot_Q96SQ9 [extracellular] + pmet_HMR_2456 [endoplasmic reticulum] → 9(10)-EpOME [endoplasmic reticulum] + H2O [endoplasmic reticulum] + NADP+ [endoplasmic reticulum]. (No6), no gene assigned.
- 2.17865e-05 prot_Q96SQ9 [extracellular] + pmet_HMR_2457 [cytosol] → 12(13)-EpOME [cytosol] + H2O [cytosol] + NADP+ [cytosol]. (No6), no gene assigned.
- 2.17865e-05 prot_Q96SQ9 [extracellular] + pmet_HMR_2458 [endoplasmic reticulum] → 12(13)-EpOME [endoplasmic reticulum] + H2O [endoplasmic reticulum] + NADP+ [endoplasmic reticulum]. (No6), no gene assigned.
- 2.17865e-05 prot_Q96SQ9 [extracellular] + pmet_HMR_0931 [cytosol] → 7-HETE [cytosol] + H2O [cytosol] + NADP+ [cytosol]. (No6), no gene assigned.
- 2.17865e-05 prot_Q96SQ9 [extracellular] + pmet_HMR_0932 [cytosol] → 8-HETE [cytosol] + H2O [cytosol] + NADP+ [cytosol]. (No6), no gene assigned.
- 2.17865e-05 prot_Q96SQ9 [extracellular] + pmet_HMR_0933 [cytosol] → 9-HETE [cytosol] + H2O [cytosol] + NADP+ [cytosol]. (No6), no gene assigned.
- 2.17865e-05 prot_Q96SQ9 [extracellular] + pmet_HMR_0934 [cytosol] → 10-HETE [cytosol] + H2O [cytosol] + NADP+ [cytosol]. (No6), no gene assigned.
- 2.17865e-05 prot_Q96SQ9 [extracellular] + pmet_HMR_0935 [cytosol] → 11-HETE [cytosol] + H2O [cytosol] + NADP+ [cytosol]. (No6), no gene assigned.
- 2.17865e-05 prot_Q96SQ9 [extracellular] + pmet_HMR_0936 [cytosol] → 13-HETE [cytosol] + H2O [cytosol] + NADP+ [cytosol]. (No6), no gene assigned.
- 2.17865e-05 prot_Q96SQ9 [extracellular] + pmet_HMR_0937 [cytosol] → 16(R)-HETE [cytosol] + H2O [cytosol] + NADP+ [cytosol]. (No6), no gene assigned.
- 2.17865e-05 prot_Q96SQ9 [extracellular] + pmet_HMR_0938 [cytosol] → 17-HETE [cytosol] + H2O [cytosol] + NADP+ [cytosol]. (No6), no gene assigned.
- 2.17865e-05 prot_Q96SQ9 [extracellular] + pmet_HMR_0939 [cytosol] → 18-HETE [cytosol] + H2O [cytosol] + NADP+ [cytosol]. (No6), no gene assigned.
- 2.17865e-05 prot_Q96SQ9 [extracellular] + pmet_HMR_0940 [cytosol] → 19(S)-HETE [cytosol] + H2O [cytosol] + NADP+ [cytosol]. (No6), no gene assigned.
- 2.17865e-05 prot_Q96SQ9 [extracellular] + pmet_HMR_0942 [cytosol] → 5,6-EET [cytosol] + H2O [cytosol] + NADP+ [cytosol]. (No6), no gene assigned.
- 2.26943e-06 prot_Q96SQ9 [extracellular] + pmet_HMR_0943 [cytosol] → 5,6-EET [cytosol] + FAD [cytosol] + H2O [cytosol]. (No6), no gene assigned.
- 2.26943e-06 prot_Q96SQ9 [extracellular] + pmet_HMR_0944 [endoplasmic reticulum] → 5,6-EET [endoplasmic reticulum] + FAD [endoplasmic reticulum] + H2O [endoplasmic reticulum]. (No6), no gene assigned.
- 2.17865e-05 prot_Q96SQ9 [extracellular] + pmet_HMR_0946 [cytosol] → 8,9-EET [cytosol] + H2O [cytosol] + NADP+ [cytosol]. (No6), no gene assigned.
- 2.26943e-06 prot_Q96SQ9 [extracellular] + pmet_HMR_0947 [cytosol] → 8,9-EET [cytosol] + FAD [cytosol] + H2O [cytosol]. (No6), no gene assigned.
- 2.26943e-06 prot_Q96SQ9 [extracellular] + pmet_HMR_0948 [endoplasmic reticulum] → 8,9-EET [endoplasmic reticulum] + FAD [endoplasmic reticulum] + H2O [endoplasmic reticulum]. (No6), no gene assigned.
- 2.17865e-05 prot_Q96SQ9 [extracellular] + pmet_HMR_0950 [cytosol] → 11,12-EET [cytosol] + H2O [cytosol] + NADP+ [cytosol]. (No6), no gene assigned.
- 2.26943e-06 prot_Q96SQ9 [extracellular] + pmet_HMR_0951 [cytosol] → 11,12-EET [cytosol] + FAD [cytosol] + H2O [cytosol]. (No6), no gene assigned.
- 2.17865e-05 prot_Q96SQ9 [extracellular] + pmet_HMR_0954 [cytosol] → 14,15-EET [cytosol] + H2O [cytosol] + NADP+ [cytosol]. (No6), no gene assigned.
- 2.26943e-06 prot_Q96SQ9 [extracellular] + pmet_HMR_0955 [cytosol] → 14,15-EET [cytosol] + FAD [cytosol] + H2O [cytosol]. (No6), no gene assigned.
- 2.26943e-06 prot_Q96SQ9 [extracellular] + pmet_HMR_0956 [endoplasmic reticulum] → 14,15-EET [endoplasmic reticulum] + FAD [endoplasmic reticulum] + H2O [endoplasmic reticulum]. (No6), no gene assigned.
- 2.26943e-06 prot_Q96SQ9 [extracellular] + pmet_HMR_0991 [cytosol] → 15H-11,12-EETA [cytosol]. (No6), no gene assigned.
- 2.26943e-06 prot_Q96SQ9 [extracellular] + pmet_HMR_0992 [cytosol] → 15H-11,12-EETA [cytosol] + H2O [cytosol]. (No6), no gene assigned.
- 2.26943e-06 prot_Q96SQ9 [extracellular] + pmet_HMR_0993 [cytosol] → 15(S)-HPETE [cytosol]. (No6), no gene assigned.
- 2.26943e-06 prot_Q96SQ9 [extracellular] + pmet_HMR_0994 [cytosol] → 11h-14,15-EETA [cytosol] + H2O [cytosol]. (No6), no gene assigned.
- 2.17865e-05 prot_Q96SQ9 [extracellular] + pmet_HMR_1149 [cytosol] → 6,7-dihydro-5-oxo-LTB4 [cytosol] + NADP+ [cytosol]. (No6), no gene assigned.
- 2.17865e-05 prot_Q96SQ9 [extracellular] + pmet_HMR_1150 [mitochondria] → 6,7-dihydro-5-oxo-LTB4 [mitochondria] + NADP+ [mitochondria]. (No6), no gene assigned.
- 2.17865e-05 prot_Q96SQ9 [extracellular] + pmet_HMR_1151 [endoplasmic reticulum] → 6,7-dihydro-5-oxo-LTB4 [endoplasmic reticulum] + NADP+ [endoplasmic reticulum]. (No6), no gene assigned.
- 2.17865e-05 prot_Q96SQ9 [extracellular] + pmet_HMR_1152 [peroxisome] → 6,7-dihydro-5-oxo-LTB4 [peroxisome] + NADP+ [peroxisome]. (No6), no gene assigned.
- 2.17865e-05 prot_Q96SQ9 [extracellular] + pmet_HMR_1153 [cytosol] → 6,7-dihydro-LTB4 [cytosol] + NADP+ [cytosol]. (No6), no gene assigned.
- 2.17865e-05 prot_Q96SQ9 [extracellular] + pmet_HMR_1154 [mitochondria] → 6,7-dihydro-LTB4 [mitochondria] + NADP+ [mitochondria]. (No6), no gene assigned.
- 2.17865e-05 prot_Q96SQ9 [extracellular] + pmet_HMR_1155 [endoplasmic reticulum] → 6,7-dihydro-LTB4 [endoplasmic reticulum] + NADP+ [endoplasmic reticulum]. (No6), no gene assigned.
- 2.17865e-05 prot_Q96SQ9 [extracellular] + pmet_HMR_1156 [peroxisome] → 6,7-dihydro-LTB4 [peroxisome] + NADP+ [peroxisome]. (No6), no gene assigned.
- 2.17865e-05 prot_Q96SQ9 [extracellular] + pmet_HMR_1193 [cytosol] → 6,7-dihydro-5-oxo-12-epi-LTB4 [cytosol] + NADP+ [cytosol]. (No6), no gene assigned.
- 2.17865e-05 prot_Q96SQ9 [extracellular] + pmet_HMR_1194 [mitochondria] → 6,7-dihydro-5-oxo-12-epi-LTB4 [mitochondria] + NADP+ [mitochondria]. (No6), no gene assigned.
- 2.17865e-05 prot_Q96SQ9 [extracellular] + pmet_HMR_1195 [endoplasmic reticulum] → 6,7-dihydro-5-oxo-12-epi-LTB4 [endoplasmic reticulum] + NADP+ [endoplasmic reticulum]. (No6), no gene assigned.
- 2.17865e-05 prot_Q96SQ9 [extracellular] + pmet_HMR_1196 [peroxisome] → 6,7-dihydro-5-oxo-12-epi-LTB4 [peroxisome] + NADP+ [peroxisome]. (No6), no gene assigned.
- 2.17865e-05 prot_Q96SQ9 [extracellular] + pmet_HMR_7940 [endoplasmic reticulum] → estrone [endoplasmic reticulum] + formate [endoplasmic reticulum] + 2 H2O [endoplasmic reticulum] + NADP+ [endoplasmic reticulum]. (No6), no gene assigned.
- 2.17865e-05 prot_Q96SQ9 [extracellular] + pmet_HMR_7941 [endoplasmic reticulum] → estradiol-17beta [endoplasmic reticulum] + formate [endoplasmic reticulum] + 2 H2O [endoplasmic reticulum] + NADP+ [endoplasmic reticulum]. (No6), no gene assigned.
- 2.26943e-06 prot_Q96SQ9 [extracellular] + pmet_HMR_2029 [cytosol] → 19-hydroxytestosterone [cytosol] + H2O [cytosol]. (No6), no gene assigned.
- 2.26943e-06 prot_Q96SQ9 [extracellular] + pmet_HMR_2030 [cytosol] → 19-oxo-testosterone [cytosol] + 2 H2O [cytosol]. (No6), no gene assigned.
- 2.26943e-06 prot_Q96SQ9 [extracellular] + pmet_HMR_2031 [cytosol] → estradiol-17beta [cytosol] + formate [cytosol] + H2O [cytosol]. (No6), no gene assigned.
- 2.26943e-06 prot_Q96SQ9 [extracellular] + pmet_HMR_2032 [cytosol] → 19-hydroxyandrostenedione [cytosol] + H2O [cytosol]. (No6), no gene assigned.
- 2.26943e-06 prot_Q96SQ9 [extracellular] + pmet_HMR_2033 [cytosol] → 19-oxoandrostenedione [cytosol] + 2 H2O [cytosol]. (No6), no gene assigned.
- 2.26943e-06 prot_Q96SQ9 [extracellular] + pmet_HMR_2034 [cytosol] → estrone [cytosol] + formate [cytosol] + H2O [cytosol]. (No6), no gene assigned.
- 2.17865e-05 prot_Q96SQ9 [extracellular] + pmet_HMR_2042 [cytosol] → 2-hydroxyestradiol-17beta [cytosol] + H2O [cytosol] + NADP+ [cytosol]. (No6), no gene assigned.
- 29.7508 prot_pool [peroxisome] → prot_Q96SZ5 [extracellular]. draw_prot_Q96SZ5, encoded by ADO.
- 49.7156 prot_pool [peroxisome] → prot_Q96T53 [extracellular]. draw_prot_Q96T53, encoded by MBOAT4.
- pmet_HMR_1088 [cytosol] + 9.4162e-06 prot_Q96T53 [extracellular] → acetyl-CoA [cytosol] + leukotriene E4 [cytosol]. (No39), no gene assigned.
- 9.4162e-06 prot_Q96T53 [extracellular] + pmet_HMR_1091 [nucleus] → acetyl-CoA [nucleus] + leukotriene E4 [nucleus]. (No39), no gene assigned.
- 7.21501e-06 prot_Q96T53 [extracellular] + pmet_HMR_1088_REV [cytosol] → CoA [cytosol] + N-acetyl-LTE4 [cytosol]. (reversible) (No39), no gene assigned.
- 7.21501e-06 prot_Q96T53 [extracellular] + pmet_HMR_1091_REV [nucleus] → CoA [nucleus] + N-acetyl-LTE4 [nucleus]. (reversible) (No39), no gene assigned.
- 28.3214 prot_pool [peroxisome] → prot_Q96T66 [extracellular]. draw_prot_Q96T66, encoded by NMNAT3.
- pmet_HMR_4257 [cytosol] + 5.15358e-06 prot_Q96T66 [extracellular] → deamido-NAD [cytosol] + PPi [cytosol]. (No1), no gene assigned.
- 5.15358e-06 prot_Q96T66 [extracellular] + pmet_HMR_4257_REV [cytosol] → ATP [cytosol] + nicotinate ribonucleotide [cytosol]. (reversible) (No1), no gene assigned.
- 81.8933 prot_pool [peroxisome] → prot_Q96T68 [extracellular]. draw_prot_Q96T68, encoded by SETDB2.
- pmet_HMR_6975 [cytosol] + 0.0455373 prot_Q96T68 [extracellular] → N6-methyl-L-lysine [cytosol] + SAH [cytosol]. (No11), no gene assigned.
- 0.0455373 prot_Q96T68 [extracellular] + pmet_HMR_6976 [cytosol] → N6,N6-dimethyl-L-lysine [cytosol] + SAH [cytosol]. (No11), no gene assigned.
- 0.0455373 prot_Q96T68 [extracellular] + pmet_HMR_6977 [cytosol] → N6,N6,N6-trimethyl-L-lysine [cytosol] + SAH [cytosol]. (No11), no gene assigned.
- 0.0455373 prot_Q96T68 [extracellular] + pmet_HMR_8025 [nucleus] → histone-N6-methyl-L-lysine [nucleus] + SAH [nucleus]. (No13), no gene assigned.
- 0.0455373 prot_Q96T68 [extracellular] + pmet_HMR_8026 [nucleus] → N6,N6-dimethyl-L-lysine [nucleus] + SAH [nucleus]. (No13), no gene assigned.
- 0.0455373 prot_Q96T68 [extracellular] + pmet_HMR_8027 [nucleus] → N6,N6,N6-trimethyl-L-lysine [nucleus] + SAH [nucleus]. (No13), no gene assigned.
- 24.2183 prot_pool [peroxisome] → prot_Q98234 [extracellular]. draw_prot_Q98234, encoded by GPX1.
- pmet_HMR_4116 [cytosol] + 4.14594e-07 prot_Q98234 [extracellular] → GSSG [cytosol] + 2 H2O [cytosol]. (No11), no gene assigned.
- 4.14594e-07 prot_Q98234 [extracellular] + pmet_HMR_4121 [mitochondria] → GSSG [mitochondria] + 2 H2O [mitochondria]. (No11), no gene assigned.
- 4.14594e-07 prot_Q98234 [extracellular] + pmet_HMR_2441 [cytosol] → 13(S)-HODE [cytosol] + H2O [cytosol] + NADP+ [cytosol]. (No7), no gene assigned.
- 1.36066e-06 prot_Q98234 [extracellular] + pmet_HMR_0960 [cytosol] → 5(S)-HETE [cytosol] + GSSG [cytosol] + H2O [cytosol]. (No7), no gene assigned.
- 1.36066e-06 prot_Q98234 [extracellular] + pmet_HMR_0963 [mitochondria] → 5(S)-HETE [mitochondria] + GSSG [mitochondria] + H2O [mitochondria]. (No7), no gene assigned.
- 4.14594e-07 prot_Q98234 [extracellular] + pmet_HMR_1043 [cytosol] → hepoxilin A3 [cytosol]. (No7), no gene assigned.
- 4.14594e-07 prot_Q98234 [extracellular] + pmet_HMR_1048 [peroxisome] → hepoxilin A3 [peroxisome]. (No7), no gene assigned.
- 4.14594e-07 prot_Q98234 [extracellular] + pmet_HMR_1049 [endoplasmic reticulum] → hepoxilin A3 [endoplasmic reticulum]. (No7), no gene assigned.
- 4.14594e-07 prot_Q98234 [extracellular] + pmet_HMR_1043_REV [cytosol] → 12(S)-HPETE [cytosol]. (reversible) (No7), no gene assigned.
- 4.14594e-07 prot_Q98234 [extracellular] + pmet_HMR_1048_REV [peroxisome] → 12(S)-HPETE [peroxisome]. (reversible) (No7), no gene assigned.
- 4.14594e-07 prot_Q98234 [extracellular] + pmet_HMR_1049_REV [endoplasmic reticulum] → 12(S)-HPETE [endoplasmic reticulum]. (reversible) (No7), no gene assigned.
- 76.8263 prot_pool [peroxisome] → prot_Q99424 [extracellular]. draw_prot_Q99424, encoded by ACOX2.